Alternate Carbon source in an organism or community that the file does not name
Subsystem of 166 (SBRG/bigg_models), a genome-scale metabolic model of an organism or community that the file does not name. It holds 3 reactions and 5 genes.

1. D Galactosamine transport via PEPPyr  periplasm (GALAMPTSpp)
   Phosphoenolpyruvate [cytosol] + D Galactosamine [periplasm] => D Galactosamine 6 phosphate [cytosol] + Pyruvate [cytosol]
   Genes: UM146_00680 and UM146_00660 and UM146_00655 and UM146_00650

2. N Acetyl D Galactosamine 6 phosphate isomerase (GALAM6PISO), EC 3.5.99, 5.3.1.-
   D Galactosamine 6 phosphate + H2O => Ammonium + D Tagatose 6 phosphate  (cytosol)
   Genes: UM146_00645

3. D Galactosamine 6 phosphate isomerase (ACGAL6PISO)
   N Acetyl D galactosamine 6 phosphate + H2O => D Galactosamine 6 phosphate + Ammonium  (cytosol)
   Genes: UM146_00645